Pathway: Biosynthesis of secondary metabolites - Staphylococcus aureus subsp. aureus ST228/10388 (MRSA) (part 1 of 2)
KEGG pathway saut01110
Organism: Staphylococcus aureus subsp. aureus ST228/10388 (MRSA) (Prokaryotes > Bacteria > Bacilli > Staphylococcus)
Derived from the reference map by orthology, which does not show that the pathway is active here.
Class: Pathway map

[Shikimate pathway, phosphoenolpyruvate + erythrose-4P => chorismate (module M00022, complete in this genome)]
1. Phosphoenolpyruvate + D-Erythrose 4-phosphate <=> 2-Dehydro-3-deoxy-D-arabino-heptonate 7-phosphate. Phosphoenolpyruvate + D-Erythrose 4-phosphate + H2O <=> 2-Dehydro-3-deoxy-D-arabino-heptonate 7-phosphate + Orthophosphate (R01826, EC 2.5.1.54). Catalysed by 3-deoxy-7-phosphoheptulonate synthase / chorismate mutase: SAI1T1_2012740.
2. 2-Dehydro-3-deoxy-D-arabino-heptonate 7-phosphate <=> 3-Dehydroquinate. 2-Dehydro-3-deoxy-D-arabino-heptonate 7-phosphate <=> 3-Dehydroquinate + Orthophosphate (R03083, EC 4.2.3.4). Catalysed by 3-dehydroquinate synthase: aroB (SAI1T1_2010590).
3. 3-Dehydroquinate <=> 3-Dehydroshikimate. 3-Dehydroquinate <=> 3-Dehydroshikimate + H2O (R03084, EC 4.2.1.10). Catalysed by 3-dehydroquinate dehydratase I: aroD (SAI1T1_2006270).
4. 3-Dehydroshikimate <=> Shikimate. Shikimate + NADP+ <=> 3-Dehydroshikimate + NADPH + H+ (R02413, EC 1.1.1.25). Catalysed by shikimate dehydrogenase: aroE (SAI1T1_2011600).
5. Shikimate <=> Shikimate 3-phosphate. ATP + Shikimate <=> ADP + Shikimate 3-phosphate (R02412, EC 2.7.1.71). Catalysed by shikimate kinase: aroK (SAI1T1_2011170).
6. Shikimate 3-phosphate <=> 5-O-(1-Carboxyvinyl)-3-phosphoshikimate. Phosphoenolpyruvate + Shikimate 3-phosphate <=> Orthophosphate + 5-O-(1-Carboxyvinyl)-3-phosphoshikimate (R03460, EC 2.5.1.19). Catalysed by 3-phosphoshikimate 1-carboxyvinyltransferase: aroA (SAI1T1_2010580).
7. 5-O-(1-Carboxyvinyl)-3-phosphoshikimate <=> Chorismate. 5-O-(1-Carboxyvinyl)-3-phosphoshikimate <=> Chorismate + Orthophosphate (R01714, EC 4.2.3.5). Catalysed by chorismate synthase: aroC (SAI1T1_2010600).

[Staphyloferrin B biosynthesis, L-serine => staphyloferrin B (module M00875, complete in this genome)]
1. L-Serine <=> O-Phospho-L-serine. ATP + L-Serine <=> ADP + O-Phospho-L-serine (R12344, EC 2.7.1.225). Catalysed by L-serine kinase (ATP) / ParB family transcriptional regulator, heme-responsive regulator: sbnl (SAI1T1_2000800).
2. O-Phospho-L-serine <=> N-[(2S)-2-Amino-2-carboxyethyl]-L-glutamate. O-Phospho-L-serine + L-Glutamate <=> N-[(2S)-2-Amino-2-carboxyethyl]-L-glutamate + Orthophosphate (R11705, EC 2.5.1.140). Catalysed by N-(2-amino-2-carboxyethyl)-L-glutamate synthase: SAI1T1_2000720.
3. N-[(2S)-2-Amino-2-carboxyethyl]-L-glutamate <=> L-2,3-Diaminopropanoate. N-[(2S)-2-Amino-2-carboxyethyl]-L-glutamate + NAD+ + H2O <=> 2-Oxoglutarate + L-2,3-Diaminopropanoate + NADH + H+ (R11655, EC 1.5.1.51). Catalysed by N-[(2S)-2-amino-2-carboxyethyl]-L-glutamate dehydrogenase: SAI1T1_2000730.
4. L-2,3-Diaminopropanoate + Citrate <=> 2-[(L-Alanin-3-ylcarbamoyl)methyl]-2-hydroxybutanedioate. ATP + L-2,3-Diaminopropanoate + Citrate <=> AMP + Diphosphate + 2-[(L-Alanin-3-ylcarbamoyl)methyl]-2-hydroxybutanedioate (R12308, EC 6.3.2.54). Catalysed by L-2,3-diaminopropanoate---citrate ligase: SAI1T1_2000760.
5. 2-[(L-Alanin-3-ylcarbamoyl)methyl]-2-hydroxybutanedioate <=> 2-[(2-Aminoethylcarbamoyl)methyl]-2-hydroxybutanedioate. 2-[(L-Alanin-3-ylcarbamoyl)methyl]-2-hydroxybutanedioate <=> 2-[(2-Aminoethylcarbamoyl)methyl]-2-hydroxybutanedioate + CO2 (R12309, EC 4.1.1.117). Catalysed by 2-[(L-alanin-3-ylcarbamoyl)methyl]-2-hydroxybutanedioate decarboxylase: SAI1T1_2000790.
6. 2-[(2-Aminoethylcarbamoyl)methyl]-2-hydroxybutanedioate <=> 2-[(L-Alanin-3-ylcarbamoyl)methyl]-3-(2-aminoethylcarbamoyl)-2-hydroxypropanoate. ATP + 2-[(2-Aminoethylcarbamoyl)methyl]-2-hydroxybutanedioate + L-2,3-Diaminopropanoate <=> AMP + Diphosphate + 2-[(L-Alanin-3-ylcarbamoyl)methyl]-3-(2-aminoethylcarbamoyl)-2-hydroxypropanoate (R12311, EC 6.3.2.55). Catalysed by 2-[(L-alanin-3-ylcarbamoyl)methyl]-3-(2-aminoethylcarbamoyl)-2-hydroxypropanoate/diaminobutyryl-citryl-ethanolamine synthase: SAI1T1_2000770.
7. 2-[(L-Alanin-3-ylcarbamoyl)methyl]-3-(2-aminoethylcarbamoyl)-2-hydroxypropanoate <=> Staphyloferrin B. ATP + 2-[(L-Alanin-3-ylcarbamoyl)methyl]-3-(2-aminoethylcarbamoyl)-2-hydroxypropanoate + 2-Oxoglutarate <=> AMP + Diphosphate + Staphyloferrin B (R12312, EC 6.3.2.56). Catalysed by staphyloferrin B/achromobactin synthase: SAI1T1_2000740.

[Threonine biosynthesis, aspartate => homoserine => threonine (module M00018, complete in this genome)]
1. L-Aspartate <=> 4-Phospho-L-aspartate. ATP + L-Aspartate <=> ADP + 4-Phospho-L-aspartate (R00480, EC 2.7.2.4). Catalysed by aspartate kinase: SAI1T1_2009530, lysC (SAI1T1_2010060).
2. 4-Phospho-L-aspartate <=> L-Aspartate 4-semialdehyde. L-Aspartate 4-semialdehyde + Orthophosphate + NADP+ <=> 4-Phospho-L-aspartate + NADPH + H+ (R02291, EC 1.2.1.11). Catalysed by aspartate-semialdehyde dehydrogenase: asd (SAI1T1_2010070).
3. L-Aspartate 4-semialdehyde <=> L-Homoserine. L-Homoserine + NAD+ <=> L-Aspartate 4-semialdehyde + NADH + H+ (R01773, EC 1.1.1.3). Catalysed by homoserine dehydrogenase: dhoM (SAI1T1_2009540). Alternatively: L-Homoserine + NADP+ <=> L-Aspartate 4-semialdehyde + NADPH + H+ (R01775, EC 1.1.1.3). Catalysed by homoserine dehydrogenase: dhoM.
4. L-Homoserine <=> O-Phospho-L-homoserine. ATP + L-Homoserine <=> ADP + O-Phospho-L-homoserine (R01771, EC 2.7.1.39). Catalysed by homoserine kinase: thrB (SAI1T1_2009560).
5. O-Phospho-L-homoserine <=> L-Threonine. O-Phospho-L-homoserine + H2O <=> L-Threonine + Orthophosphate (R01466, EC 4.2.3.1). Catalysed by threonine synthase: thrC (SAI1T1_2009550).

[Staphyloxanthin biosynthesis, bacteria, farnesyl-PP => staphyloxanthin (module M01038, complete in this genome)]
1. trans,trans-Farnesyl diphosphate <=> Presqualene diphosphate. 2 trans,trans-Farnesyl diphosphate <=> Diphosphate + Presqualene diphosphate (R00702, EC 2.5.1.96). Catalysed by 4,4'-diapophytoene synthase: SAI1T1_2019070.
2. Presqualene diphosphate <=> 4,4'-Diapophytoene. Presqualene diphosphate <=> 4,4'-Diapophytoene + Diphosphate (R09793, EC 2.5.1.96). Catalysed by 4,4'-diapophytoene synthase: SAI1T1_2019070.
3. 4,4'-Diapophytoene <=> 4,4'-Diaponeurosporene. 4,4'-Diapophytoene + 3 FAD <=> 4,4'-Diaponeurosporene + 3 FADH2 (R07653, EC 1.3.8.2). Catalysed by 4,4'-diapophytoene desaturase: SAI1T1_2019060.
4. 4,4'-Diaponeurosporene => 4,4'-Diaponeurosporen-4-al. 4,4'-Diaponeurosporene + 2 Reduced acceptor + 2 Oxygen <=> 4,4'-Diaponeurosporen-4-al + 2 Acceptor + 3 H2O (R09727, EC 1.14.99.44). Catalysed by diapolycopene oxygenase: SAI1T1_2019090.
5. 4,4'-Diaponeurosporen-4-al => 4,4'-Diaponeurosporenic acid. 4,4'-Diaponeurosporen-4-al + Reduced acceptor + Oxygen <=> 4,4'-Diaponeurosporenic acid + Acceptor + H2O (R09728, EC 1.2.99.-). Catalysed by 4,4'-diapolycopenoate synthase / 4,4'-diaponeurosporenal dehydrogenase: aldH (SAI1T1_2014580); diapolycopene oxygenase: SAI1T1_2019090.
6. 4,4'-Diaponeurosporenic acid <=> Glucosyl-4,4'-diaponeurosporenoate (R07655, EC 2.4.1.-). Catalysed by 4,4'-diaponeurosporenoate glycosyltransferase: SAI1T1_2019080.
7. Glucosyl-4,4'-diaponeurosporenoate <=> Staphyloxanthin (R07656, EC 2.3.1.-). Catalysed by glycosyl-4,4'-diaponeurosporenoate acyltransferase: SAI1T1_2019100.

[Leucine biosynthesis, 2-oxoisovalerate => 2-oxoisocaproate (module M00432, complete in this genome)]
1. 3-Methyl-2-oxobutanoic acid + Acetyl-CoA <=> alpha-Isopropylmalate. alpha-Isopropylmalate + CoA <=> Acetyl-CoA + 3-Methyl-2-oxobutanoic acid + H2O (R01213, EC 2.3.3.13). Catalysed by 2-isopropylmalate synthase: SAI1T1_2006850, leuA (SAI1T1_2015110).
2. alpha-Isopropylmalate <=> (2R,3S)-3-Isopropylmalate. alpha-Isopropylmalate <=> 2-Isopropylmaleate + H2O (R03968, EC 4.2.1.33). Catalysed by 3-isopropylmalate/(R)-2-methylmalate dehydratase large subunit: leuC (SAI1T1_2015130); 3-isopropylmalate/(R)-2-methylmalate dehydratase small subunit: leuD (SAI1T1_2015140). Then: (2R,3S)-3-Isopropylmalate <=> 2-Isopropylmaleate + H2O (R04001, EC 4.2.1.33). Catalysed by 3-isopropylmalate/(R)-2-methylmalate dehydratase large subunit: leuC; 3-isopropylmalate/(R)-2-methylmalate dehydratase small subunit: leuD.
3. (2R,3S)-3-Isopropylmalate => 4-Methyl-2-oxopentanoate. (2R,3S)-3-Isopropylmalate + NAD+ <=> (2S)-2-Isopropyl-3-oxosuccinate + NADH + H+ (R04426, EC 1.1.1.85). Catalysed by 3-isopropylmalate dehydrogenase: SAI1T1_2015120. Then: 4-Methyl-2-oxopentanoate + CO2 <=> (2S)-2-Isopropyl-3-oxosuccinate (R01652). Non-enzymatic.

[C10-C20 isoprenoid biosynthesis, bacteria (module M00364, complete in this genome)]
1. Dimethylallyl diphosphate + Isopentenyl diphosphate <=> Geranyl diphosphate. Dimethylallyl diphosphate + Isopentenyl diphosphate <=> Diphosphate + Geranyl diphosphate (R01658, EC 2.5.1.1). Catalysed by geranylgeranyl diphosphate synthase, type II: ispA (SAI1T1_2011060).
2. Geranyl diphosphate + Isopentenyl diphosphate <=> trans,trans-Farnesyl diphosphate. Geranyl diphosphate + Isopentenyl diphosphate <=> Diphosphate + trans,trans-Farnesyl diphosphate (R02003, EC 2.5.1.10). Catalysed by geranylgeranyl diphosphate synthase, type II: ispA.
3. trans,trans-Farnesyl diphosphate + Isopentenyl diphosphate <=> Geranylgeranyl diphosphate. trans,trans-Farnesyl diphosphate + Isopentenyl diphosphate <=> Diphosphate + Geranylgeranyl diphosphate (R02061, EC 2.5.1.29). Catalysed by geranylgeranyl diphosphate synthase, type II: ispA.

[Staphyloferrin A biosynthesis, L-ornithine => staphyloferrin A (module M00876, complete in this genome)]
1. L-Ornithine <=> D-Ornithine (R00672, EC 5.1.1.12). Catalysed by ornithine racemase: SAI1T1_2016200.
2. D-Ornithine + Citrate <=> N5-Citryl-D-ornithine. D-Ornithine + Citrate + ATP <=> N5-Citryl-D-ornithine + AMP + Diphosphate (R12353, EC 6.3.2.58). Catalysed by D-ornithine---citrate ligase: SAI1T1_2016230.
3. N5-Citryl-D-ornithine + Citrate <=> Staphyloferrin A. N5-Citryl-D-ornithine + Citrate + ATP <=> Staphyloferrin A + AMP + Diphosphate (R12354, EC 6.3.2.57). Catalysed by staphyloferrin A synthase: SAI1T1_2016210.

[Cysteine biosynthesis, serine => cysteine (module M00021, complete in this genome)]
1. L-Serine <=> O-Acetyl-L-serine. L-Serine + Acetyl-CoA <=> O-Acetyl-L-serine + CoA (R00586, EC 2.3.1.30). Catalysed by serine O-acetyltransferase: cysE (SAI1T1_2004060).
2. O-Acetyl-L-serine + Hydrogen sulfide <=> L-Cysteine. O-Acetyl-L-serine + Hydrogen sulfide <=> L-Cysteine + Acetate (R00897, EC 2.5.1.47). Catalysed by cysteine synthase: cysK (SAI1T1_2003810).

[Valine/isoleucine biosynthesis, pyruvate => valine / 2-oxobutanoate => isoleucine (module M00019, partly present)]
1. Pyruvate <=> (S)-2-Acetolactate. (S)-2-Acetolactate + CO2 <=> 2 Pyruvate (R00226, EC 2.2.1.6). Catalysed by acetolactate synthase I/II/III large subunit: ilvB (SAI1T1_2015090), SAI1T1_2016430.
2. (S)-2-Acetolactate <=> 3-Hydroxy-3-methyl-2-oxobutanoic acid (R05071, EC 1.1.1.86). Catalysed by ketol-acid reductoisomerase: ilvC (SAI1T1_2015100).
3. 3-Hydroxy-3-methyl-2-oxobutanoic acid <=> (R)-2,3-Dihydroxy-3-methylbutanoate. (R)-2,3-Dihydroxy-3-methylbutanoate + NADP+ <=> 3-Hydroxy-3-methyl-2-oxobutanoic acid + NADPH + H+ (R04440, EC 1.1.1.86). Catalysed by ketol-acid reductoisomerase: ilvC.
  Alternative to steps 2-3: (S)-2-Acetolactate => (R)-2,3-Dihydroxy-3-methylbutanoate. (R)-2,3-Dihydroxy-3-methylbutanoate + NADP+ <=> (S)-2-Acetolactate + NADPH + H+ (R04439, EC 1.1.1.86). Catalysed by ketol-acid reductoisomerase: ilvC.
4. (R)-2,3-Dihydroxy-3-methylbutanoate <=> 3-Methyl-2-oxobutanoic acid. (R)-2,3-Dihydroxy-3-methylbutanoate <=> 3-Methyl-2-oxobutanoic acid + H2O (R04441, EC 4.2.1.9). Catalysed by dihydroxy-acid dehydratase: ilvD (SAI1T1_2015080).
5. 3-Methyl-2-oxobutanoic acid <=> L-Valine. L-Valine + 2-Oxoglutarate <=> 3-Methyl-2-oxobutanoic acid + L-Glutamate (R01214, EC 2.6.1.42). Catalysed by branched-chain amino acid aminotransferase: ilvE (SAI1T1_2004250).
6. New starting compound: 2-Oxobutanoate <=> (S)-2-Aceto-2-hydroxybutanoate. Pyruvate + 2-Oxobutanoate <=> (S)-2-Aceto-2-hydroxybutanoate + CO2 (R08648, EC 2.2.1.6). Catalysed by acetolactate synthase I/II/III large subunit: ilvB, SAI1T1_2016430.
7. (S)-2-Aceto-2-hydroxybutanoate <=> (R)-3-Hydroxy-3-methyl-2-oxopentanoate (R05069, EC 1.1.1.86). Catalysed by ketol-acid reductoisomerase: ilvC.
8. (R)-3-Hydroxy-3-methyl-2-oxopentanoate <=> (R)-2,3-Dihydroxy-3-methylpentanoate. (R)-2,3-Dihydroxy-3-methylpentanoate + NADP+ <=> (R)-3-Hydroxy-3-methyl-2-oxopentanoate + NADPH + H+ (R05068, EC 1.1.1.86). Catalysed by ketol-acid reductoisomerase: ilvC.
9. (R)-2,3-Dihydroxy-3-methylpentanoate <=> (S)-3-Methyl-2-oxopentanoic acid. (R)-2,3-Dihydroxy-3-methylpentanoate <=> (S)-3-Methyl-2-oxopentanoic acid + H2O (R05070, EC 4.2.1.9). Catalysed by dihydroxy-acid dehydratase: ilvD.
10. (S)-3-Methyl-2-oxopentanoic acid <=> L-Isoleucine. L-Isoleucine + 2-Oxoglutarate <=> (S)-3-Methyl-2-oxopentanoic acid + L-Glutamate (R02199, EC 2.6.1.42). Catalysed by branched-chain amino acid aminotransferase: ilvE.

[Histidine biosynthesis, PRPP => histidine (module M00026, partly present)]
1. 5-Phospho-alpha-D-ribose 1-diphosphate <=> 1-(5-Phospho-D-ribosyl)-ATP. 1-(5-Phospho-D-ribosyl)-ATP + Diphosphate <=> ATP + 5-Phospho-alpha-D-ribose 1-diphosphate (R01071, EC 2.4.2.17). Catalysed by ATP phosphoribosyltransferase: hisG (SAI1T1_2020110).
2. 1-(5-Phospho-D-ribosyl)-ATP <=> Phosphoribosyl-AMP. 1-(5-Phospho-D-ribosyl)-ATP + H2O <=> Phosphoribosyl-AMP + Diphosphate (R04035, EC 3.6.1.31). Catalysed by phosphoribosyl-AMP cyclohydrolase / phosphoribosyl-ATP pyrophosphohydrolase: SAI1T1_2020040.
3. Phosphoribosyl-AMP <=> 5-(5-Phospho-D-ribosylaminoformimino)-1-(5-phosphoribosyl)-imidazole-4-carboxamide. Phosphoribosyl-AMP + H2O <=> 5-(5-Phospho-D-ribosylaminoformimino)-1-(5-phosphoribosyl)-imidazole-4-carboxamide (R04037, EC 3.5.4.19). Catalysed by phosphoribosyl-AMP cyclohydrolase / phosphoribosyl-ATP pyrophosphohydrolase: SAI1T1_2020040.
4. 5-(5-Phospho-D-ribosylaminoformimino)-1-(5-phosphoribosyl)-imidazole-4-carboxamide <=> N-(5'-Phospho-D-1'-ribulosylformimino)-5-amino-1-(5''-phospho-D-ribosyl)-4-imidazolecarboxamide (R04640, EC 5.3.1.16). Catalysed by phosphoribosylformimino-5-aminoimidazole carboxamide ribotide isomerase: hisA (SAI1T1_2020060).
5. N-(5'-Phospho-D-1'-ribulosylformimino)-5-amino-1-(5''-phospho-D-ribosyl)-4-imidazolecarboxamide <=> D-erythro-1-(Imidazol-4-yl)glycerol 3-phosphate. N-(5'-Phospho-D-1'-ribulosylformimino)-5-amino-1-(5''-phospho-D-ribosyl)-4-imidazolecarboxamide + L-Glutamine <=> D-erythro-1-(Imidazol-4-yl)glycerol 3-phosphate + 1-(5'-Phosphoribosyl)-5-amino-4-imidazolecarboxamide + L-Glutamate (R04558, EC 4.3.2.10). Catalysed by imidazole glycerol-phosphate synthase subunit HisF: hisF (SAI1T1_2020050); imidazole glycerol-phosphate synthase subunit HisH: hisH (SAI1T1_2020070).
6. D-erythro-1-(Imidazol-4-yl)glycerol 3-phosphate <=> 3-(Imidazol-4-yl)-2-oxopropyl phosphate. D-erythro-1-(Imidazol-4-yl)glycerol 3-phosphate <=> 3-(Imidazol-4-yl)-2-oxopropyl phosphate + H2O (R03457, EC 4.2.1.19). Catalysed by imidazoleglycerol-phosphate dehydratase: hisB (SAI1T1_2020080).
7. 3-(Imidazol-4-yl)-2-oxopropyl phosphate <=> L-Histidinol phosphate. L-Histidinol phosphate + 2-Oxoglutarate <=> 3-(Imidazol-4-yl)-2-oxopropyl phosphate + L-Glutamate (R03243, EC 2.6.1.9). Catalysed by histidinol-phosphate aminotransferase: hisC2 (SAI1T1_2005610), SAI1T1_2020090.
8. L-Histidinol phosphate <=> L-Histidinol. Reaction R03013. No gene is listed for this step.
9. L-Histidinol <=> L-Histidinal. L-Histidinol + NAD+ <=> L-Histidinal + NADH + H+ (R03012, EC 1.1.1.23). Catalysed by histidinol dehydrogenase: hisD (SAI1T1_2020100).
10. L-Histidinal <=> L-Histidine. L-Histidinal + H2O + NAD+ <=> L-Histidine + NADH + H+ (R01163, EC 1.1.1.23). Catalysed by histidinol dehydrogenase: hisD.

[Riboflavin biosynthesis, plants and bacteria, GTP => riboflavin/FMN/FAD (module M00125, partly present)]
1. GTP <=> 2,5-Diamino-6-(5-phospho-D-ribosylamino)pyrimidin-4(3H)-one. GTP + 4 H2O <=> Formate + 2,5-Diamino-6-(5-phospho-D-ribosylamino)pyrimidin-4(3H)-one + 2 Orthophosphate (R00425, EC 3.5.4.25). Catalysed by 3,4-dihydroxy 2-butanone 4-phosphate synthase / GTP cyclohydrolase II: SAI1T1_2012980.
2. 2,5-Diamino-6-(5-phospho-D-ribosylamino)pyrimidin-4(3H)-one <=> 5-Amino-6-(5'-phosphoribosylamino)uracil. 2,5-Diamino-6-(5-phospho-D-ribosylamino)pyrimidin-4(3H)-one + H2O <=> 5-Amino-6-(5'-phosphoribosylamino)uracil + Ammonia (R03459, EC 3.5.4.26). Catalysed by diaminohydroxyphosphoribosylaminopyrimidine deaminase / 5-amino-6-(5-phosphoribosylamino)uracil reductase: ribD (SAI1T1_2013000).
3. 5-Amino-6-(5'-phosphoribosylamino)uracil <=> 5-Amino-6-(5'-phospho-D-ribitylamino)uracil. 5-Amino-6-(5'-phospho-D-ribitylamino)uracil + NADP+ <=> 5-Amino-6-(5'-phosphoribosylamino)uracil + NADPH + H+ (R03458, EC 1.1.1.193). Catalysed by diaminohydroxyphosphoribosylaminopyrimidine deaminase / 5-amino-6-(5-phosphoribosylamino)uracil reductase: ribD.
4. 5-Amino-6-(5'-phospho-D-ribitylamino)uracil <=> 5-Amino-6-(1-D-ribitylamino)uracil. 5-Amino-6-(5'-phospho-D-ribitylamino)uracil + H2O <=> 5-Amino-6-(1-D-ribitylamino)uracil + Orthophosphate (R07280, EC 3.1.3.104). Catalysed by 5-amino-6-(5-phospho-D-ribitylamino)uracil phosphatase: SAI1T1_2006810.
5. New starting compound: D-Ribulose 5-phosphate <=> L-3,4-Dihydroxybutan-2-one 4-phosphate. D-Ribulose 5-phosphate <=> L-3,4-Dihydroxybutan-2-one 4-phosphate + Formate (R07281, EC 4.1.99.12). Catalysed by 3,4-dihydroxy 2-butanone 4-phosphate synthase / GTP cyclohydrolase II: SAI1T1_2012980.
6. 5-Amino-6-(1-D-ribitylamino)uracil + L-3,4-Dihydroxybutan-2-one 4-phosphate <=> 6,7-Dimethyl-8-(D-ribityl)lumazine. Reaction R04457. No gene is listed for this step.
7. 6,7-Dimethyl-8-(D-ribityl)lumazine <=> Riboflavin. 2 6,7-Dimethyl-8-(D-ribityl)lumazine <=> Riboflavin + 5-Amino-6-(1-D-ribitylamino)uracil (R00066, EC 2.5.1.9). Catalysed by riboflavin synthase: ribB (SAI1T1_2012990).
8. Riboflavin <=> FMN. ATP + Riboflavin <=> ADP + FMN (R00549, EC 2.7.1.26). Catalysed by riboflavin kinase / FMN adenylyltransferase: ribC (SAI1T1_2009130).
9. FMN <=> FAD. ATP + FMN <=> Diphosphate + FAD (R00161, EC 2.7.7.2). Catalysed by riboflavin kinase / FMN adenylyltransferase: ribC.

[Menaquinone biosynthesis, chorismate (+ polyprenyl-PP) => menaquinol (module M00116, partly present)]
1. Chorismate <=> Isochorismate (R01717, EC 5.4.4.2). Catalysed by menaquinone-specific isochorismate synthase: SAI1T1_2007360.
2. Isochorismate <=> 2-Succinyl-5-enolpyruvyl-6-hydroxy-3-cyclohexene-1-carboxylate. Isochorismate + 2-Oxoglutarate <=> 2-Succinyl-5-enolpyruvyl-6-hydroxy-3-cyclohexene-1-carboxylate + CO2 (R08165, EC 2.2.1.9). Catalysed by 2-succinyl-5-enolpyruvyl-6-hydroxy-3-cyclohexene-1-carboxylate synthase: menD (SAI1T1_2007370).
3. 2-Succinyl-5-enolpyruvyl-6-hydroxy-3-cyclohexene-1-carboxylate <=> (1R,6R)-6-Hydroxy-2-succinylcyclohexa-2,4-diene-1-carboxylate. 2-Succinyl-5-enolpyruvyl-6-hydroxy-3-cyclohexene-1-carboxylate <=> (1R,6R)-6-Hydroxy-2-succinylcyclohexa-2,4-diene-1-carboxylate + Pyruvate (R08166, EC 4.2.99.20). Catalysed by 2-succinyl-6-hydroxy-2,4-cyclohexadiene-1-carboxylate synthase: SAI1T1_2007380.
4. (1R,6R)-6-Hydroxy-2-succinylcyclohexa-2,4-diene-1-carboxylate <=> 2-Succinylbenzoate. 2-Succinylbenzoate + H2O <=> (1R,6R)-6-Hydroxy-2-succinylcyclohexa-2,4-diene-1-carboxylate (R04031, EC 4.2.1.113). Catalysed by o-succinylbenzoate synthase: menC (SAI1T1_2013150).
5. 2-Succinylbenzoate <=> 2-Succinylbenzoyl-CoA. ATP + 2-Succinylbenzoate + CoA <=> AMP + Diphosphate + 2-Succinylbenzoyl-CoA (R04030, EC 6.2.1.26). Catalysed by o-succinylbenzoate---CoA ligase: menE (SAI1T1_2013160).
6. 2-Succinylbenzoyl-CoA <=> 1,4-Dihydroxy-2-naphthoyl-CoA. 2-Succinylbenzoyl-CoA <=> 1,4-Dihydroxy-2-naphthoyl-CoA + H2O (R07263, EC 4.1.3.36). Catalysed by naphthoate synthase: SAI1T1_2007390.
7. 1,4-Dihydroxy-2-naphthoyl-CoA <=> 1,4-Dihydroxy-2-naphthoate. Reaction R07262. No gene is listed for this step.
8. 1,4-Dihydroxy-2-naphthoate + all-trans-Polyprenyl diphosphate <=> Demethylmenaquinol. all-trans-Polyprenyl diphosphate + 1,4-Dihydroxy-2-naphthoate <=> Demethylmenaquinol + Diphosphate + CO2 (R10757, EC 2.5.1.74). Catalysed by 1,4-dihydroxy-2-naphthoate polyprenyltransferase: SAI1T1_2007350.
9. Demethylmenaquinol <=> Menaquinol. Demethylmenaquinol + S-Adenosyl-L-methionine <=> Menaquinol + S-Adenosyl-L-homocysteine (R09736, EC 2.1.1.163). Catalysed by demethylmenaquinone methyltransferase / 2-methoxy-6-polyprenyl-1,4-benzoquinol methylase: ubiE (SAI1T1_2010630).

[Heme biosynthesis, plants and bacteria, glutamate => heme (module M00121, partly present)]
1. L-Glutamate <=> L-Glutamyl-tRNA(Glu). Reaction R05578. No gene is listed for this step.
2. L-Glutamyl-tRNA(Glu) <=> (S)-4-Amino-5-oxopentanoate. L-Glutamyl-tRNA(Glu) + NADPH + H+ <=> (S)-4-Amino-5-oxopentanoate + tRNA(Glu) + NADP+ (R04109, EC 1.2.1.70). Catalysed by glutamyl-tRNA reductase: hemA (SAI1T1_2012150).
3. (S)-4-Amino-5-oxopentanoate <=> 5-Aminolevulinate. 5-Aminolevulinate <=> (S)-4-Amino-5-oxopentanoate (R02272, EC 5.4.3.8). Catalysed by glutamate-1-semialdehyde 2,1-aminomutase: hemL (SAI1T1_2012100), hemL (SAI1T1_2014100).
4. 5-Aminolevulinate <=> Porphobilinogen. 2 5-Aminolevulinate <=> Porphobilinogen + 2 H2O (R00036, EC 4.2.1.24). Catalysed by porphobilinogen synthase: hemB (SAI1T1_2012110).
5. Porphobilinogen <=> Hydroxymethylbilane. 4 Porphobilinogen + H2O <=> Hydroxymethylbilane + 4 Ammonia (R00084, EC 2.5.1.61). Catalysed by hydroxymethylbilane synthase: hemC (SAI1T1_2012130).
6. Hydroxymethylbilane <=> Uroporphyrinogen III. Hydroxymethylbilane <=> Uroporphyrinogen III + H2O (R03165, EC 4.2.1.75). Catalysed by uroporphyrinogen-III synthase: hemD (SAI1T1_2012120).
7. Uroporphyrinogen III <=> Coproporphyrinogen III. Uroporphyrinogen III <=> Coproporphyrinogen III + 4 CO2 (R03197, EC 4.1.1.37). Catalysed by uroporphyrinogen decarboxylase: hemE (SAI1T1_2013550).
8. Coproporphyrinogen III <=> Protoporphyrinogen IX. Reaction R03220 or R06895. No gene is listed for this step.
9. Protoporphyrinogen IX <=> Protoporphyrin. Protoporphyrinogen IX + 3 Oxygen <=> Protoporphyrin + 3 Hydrogen peroxide (R03222, EC 1.3.3.4). Catalysed by protoporphyrinogen/coproporphyrinogen III oxidase: hemY (SAI1T1_2013530).
10. Protoporphyrin <=> Heme. Protoporphyrin + Fe2+ <=> Heme + 2 H+ (R00310, EC 4.98.1.1). Catalysed by protoporphyrin/coproporphyrin ferrochelatase: hemH (SAI1T1_2013540).

[Siroheme biosynthesis, glutamyl-tRNA => siroheme (module M00846, partly present)]
1. L-Glutamyl-tRNA(Glu) <=> (S)-4-Amino-5-oxopentanoate. Reaction R04109 (hemA), as in step 2 of module M00121.
2. (S)-4-Amino-5-oxopentanoate <=> 5-Aminolevulinate. Reaction R02272 (hemL), as in step 3 of module M00121.
3. 5-Aminolevulinate <=> Porphobilinogen. Reaction R00036 (hemB), as in step 4 of module M00121.
4. Porphobilinogen <=> Hydroxymethylbilane. Reaction R00084 (hemC), as in step 5 of module M00121.
5. Hydroxymethylbilane <=> Uroporphyrinogen III. Reaction R03165 (hemD), as in step 6 of module M00121.
6. Uroporphyrinogen III <=> Precorrin 2. 2 S-Adenosyl-L-methionine + Uroporphyrinogen III <=> 2 S-Adenosyl-L-homocysteine + Precorrin 2 (R03194, EC 2.1.1.107). Catalysed by uroporphyrin-III C-methyltransferase: nasF (SAI1T1_2017770).
7. Precorrin 2 <=> Sirohydrochlorin. Precorrin 2 + NAD+ <=> Sirohydrochlorin + NADH + H+ (R03947, EC 1.3.1.76). Catalysed by precorrin-2 dehydrogenase: SAI1T1_2019570.
8. Sirohydrochlorin <=> Siroheme. Reaction R02864. No gene is listed for this step.

[Lysine biosynthesis, DAP aminotransferase pathway, aspartate => lysine (module M00527, partly present)]
1. L-Aspartate <=> 4-Phospho-L-aspartate. Reaction R00480 (SAI1T1_2009530, lysC), as in step 1 of module M00018.
2. 4-Phospho-L-aspartate <=> L-Aspartate 4-semialdehyde. Reaction R02291 (asd), as in step 2 of module M00018.
3. L-Aspartate 4-semialdehyde <=> (2S,4S)-4-Hydroxy-2,3,4,5-tetrahydrodipicolinate. L-Aspartate 4-semialdehyde + Pyruvate <=> (2S,4S)-4-Hydroxy-2,3,4,5-tetrahydrodipicolinate + H2O (R10147, EC 4.3.3.7). Catalysed by 4-hydroxy-tetrahydrodipicolinate synthase: dapA (SAI1T1_2010080).
4. (2S,4S)-4-Hydroxy-2,3,4,5-tetrahydrodipicolinate <=> 2,3,4,5-Tetrahydrodipicolinate. 2,3,4,5-Tetrahydrodipicolinate + NAD+ + H2O <=> (2S,4S)-4-Hydroxy-2,3,4,5-tetrahydrodipicolinate + NADH + H+ (R04198, EC 1.17.1.8). Catalysed by 4-hydroxy-tetrahydrodipicolinate reductase: dapB (SAI1T1_2010090). Alternatively: 2,3,4,5-Tetrahydrodipicolinate + NADP+ + H2O <=> (2S,4S)-4-Hydroxy-2,3,4,5-tetrahydrodipicolinate + NADPH + H+ (R04199, EC 1.17.1.8). Catalysed by 4-hydroxy-tetrahydrodipicolinate reductase: dapB.
5. 2,3,4,5-Tetrahydrodipicolinate <=> LL-2,6-Diaminoheptanedioate. Reaction R07613. No gene is listed for this step.
6. LL-2,6-Diaminoheptanedioate <=> meso-2,6-Diaminoheptanedioate. Reaction R02735. No gene is listed for this step.
7. meso-2,6-Diaminoheptanedioate <=> L-Lysine. meso-2,6-Diaminoheptanedioate <=> L-Lysine + CO2 (R00451, EC 4.1.1.20). Catalysed by diaminopimelate decarboxylase: lysA (SAI1T1_2010130).

[C5 isoprenoid biosynthesis, mevalonate pathway (module M00095, partly present)]
1. Acetyl-CoA <=> Acetoacetyl-CoA. 2 Acetyl-CoA <=> CoA + Acetoacetyl-CoA (R00238, EC 2.3.1.16, 2.3.1.9). Catalysed by acetyl-CoA C-acetyltransferase: SAI1T1_2002720, SAI1T1_2004450; acetyl-CoA acyltransferase: SAI1T1_2001760.
2. Acetoacetyl-CoA + Acetyl-CoA <=> (S)-3-Hydroxy-3-methylglutaryl-CoA. (S)-3-Hydroxy-3-methylglutaryl-CoA + CoA <=> Acetyl-CoA + H2O + Acetoacetyl-CoA (R01978, EC 2.3.3.10). Catalysed by hydroxymethylglutaryl-CoA synthase: mvaS (SAI1T1_2018950).
3. (S)-3-Hydroxy-3-methylglutaryl-CoA <=> (R)-Mevalonate. Reaction R02082. No gene is listed for this step.
4. (R)-Mevalonate <=> (R)-5-Phosphomevalonate. ATP + (R)-Mevalonate <=> ADP + (R)-5-Phosphomevalonate (R02245, EC 2.7.1.36). Catalysed by mevalonate kinase: mvaK1 (SAI1T1_2004540).
5. (R)-5-Phosphomevalonate <=> (R)-5-Diphosphomevalonate. ATP + (R)-5-Phosphomevalonate <=> ADP + (R)-5-Diphosphomevalonate (R03245, EC 2.7.4.2). Catalysed by phosphomevalonate kinase: mvaK2 (SAI1T1_2004560).
6. (R)-5-Diphosphomevalonate <=> Isopentenyl diphosphate. ATP + (R)-5-Diphosphomevalonate <=> ADP + Orthophosphate + Isopentenyl diphosphate + CO2 (R01121, EC 4.1.1.33). Catalysed by diphosphomevalonate decarboxylase: mvaD (SAI1T1_2004550).
7. Isopentenyl diphosphate <=> Dimethylallyl diphosphate (R01123, EC 5.3.3.2). Catalysed by isopentenyl-diphosphate Delta-isomerase: fni (SAI1T1_2017370).

[Tryptophan biosynthesis, chorismate => tryptophan (module M00023, partly present)]
1. Chorismate <=> Anthranilate. Chorismate + Ammonia <=> Anthranilate + Pyruvate + H2O (R00985, EC 4.1.3.27). Catalysed by anthranilate synthase component I: SAI1T1_2009830; anthranilate synthase component II: trpG (SAI1T1_2009840). Alternatively: Chorismate + L-Glutamine <=> Anthranilate + Pyruvate + L-Glutamate (R00986, EC 4.1.3.27). Catalysed by anthranilate synthase component I: SAI1T1_2009830; anthranilate synthase component II: trpG.
2. Anthranilate <=> N-(5-Phospho-D-ribosyl)anthranilate. N-(5-Phospho-D-ribosyl)anthranilate + Diphosphate <=> Anthranilate + 5-Phospho-alpha-D-ribose 1-diphosphate (R01073, EC 2.4.2.18). Catalysed by anthranilate phosphoribosyltransferase: trpD (SAI1T1_2009850).
3. N-(5-Phospho-D-ribosyl)anthranilate <=> 1-(2-Carboxyphenylamino)-1-deoxy-D-ribulose 5-phosphate. Reaction R03509. No gene is listed for this step.
4. 1-(2-Carboxyphenylamino)-1-deoxy-D-ribulose 5-phosphate <=> Indoleglycerol phosphate. 1-(2-Carboxyphenylamino)-1-deoxy-D-ribulose 5-phosphate <=> Indoleglycerol phosphate + CO2 + H2O (R03508, EC 4.1.1.48). Catalysed by indole-3-glycerol phosphate synthase: trpC (SAI1T1_2009860).
5. Indoleglycerol phosphate <=> L-Tryptophan. L-Serine + Indoleglycerol phosphate <=> L-Tryptophan + D-Glyceraldehyde 3-phosphate + H2O (R02722, EC 4.2.1.20). Catalysed by tryptophan synthase alpha chain: trpA (SAI1T1_2009880); tryptophan synthase beta chain: trpB (SAI1T1_2009870).

[Ornithine-ammonia cycle (module M00978, partly present)]
1. Ammonia <=> L-Glutamine. ATP + L-Glutamate + Ammonia <=> ADP + Orthophosphate + L-Glutamine (R00253, EC 6.3.1.2). Catalysed by glutamine synthetase: glnA (SAI1T1_2009430).
2. L-Glutamine <=> Carbamoyl phosphate. 2 ATP + L-Glutamine + HCO3- + H2O <=> 2 ADP + Orthophosphate + L-Glutamate + Carbamoyl phosphate (R00575, EC 6.3.5.5). Catalysed by carbamoyl-phosphate synthase large subunit: carB (SAI1T1_2008560); carbamoyl-phosphate synthase small subunit: pyrAA (SAI1T1_2008550).
3. Carbamoyl phosphate <=> L-Citrulline. Carbamoyl phosphate + L-Ornithine <=> Orthophosphate + L-Citrulline (R01398, EC 2.1.3.3). Catalysed by ornithine carbamoyltransferase: arcB1 (SAI1T1_2008290), argF2 (SAI1T1_2019710).
4. L-Citrulline <=> N-(L-Arginino)succinate. ATP + L-Citrulline + L-Aspartate <=> AMP + Diphosphate + N-(L-Arginino)succinate (R01954, EC 6.3.4.5). Catalysed by argininosuccinate synthase: argG (SAI1T1_2006720).
5. N-(L-Arginino)succinate <=> L-Arginine. N-(L-Arginino)succinate <=> Fumarate + L-Arginine (R01086, EC 4.3.2.1). Catalysed by argininosuccinate lyase: argH (SAI1T1_2006710).
6. L-Arginine <=> CO2 + Ammonia. Reaction R13308. No gene is listed for this step.

[Pantothenate biosynthesis, valine/L-aspartate => pantothenate (module M00119, partly present)]
1. L-Valine <=> 3-Methyl-2-oxobutanoic acid. Reaction R01214 (ilvE), as in step 5 of module M00019.
2. 3-Methyl-2-oxobutanoic acid <=> 2-Dehydropantoate. 5,10-Methylenetetrahydrofolate + 3-Methyl-2-oxobutanoic acid + H2O <=> Tetrahydrofolate + 2-Dehydropantoate (R01226, EC 2.1.2.11). Catalysed by 3-methyl-2-oxobutanoate hydroxymethyltransferase: panB (SAI1T1_2019400).
3. 2-Dehydropantoate <=> (R)-Pantoate. (R)-Pantoate + NADP+ <=> 2-Dehydropantoate + NADPH + H+ (R02472, EC 1.1.1.169). Catalysed by 2-dehydropantoate 2-reductase: SAI1T1_2018160, SAI1T1_2019410.
4. New starting compound: L-Aspartate <=> beta-Alanine. Reaction R00489. No gene is listed for this step.
5. (R)-Pantoate + beta-Alanine <=> Pantothenate. ATP + (R)-Pantoate + beta-Alanine <=> AMP + Diphosphate + Pantothenate (R02473, EC 6.3.2.1). Catalysed by pantoate--beta-alanine ligase: panC (SAI1T1_2019390).

[Further reactions]
  3-Oxo-OPC8-CoA <=> OPC6-CoA. OPC6-CoA + Acetyl-CoA <=> CoA + 3-Oxo-OPC8-CoA (R07891, EC 2.3.1.16). Catalysed by acetyl-CoA acyltransferase: SAI1T1_2001760.
  3-Oxo-OPC6-CoA <=> OPC4-CoA. OPC4-CoA + Acetyl-CoA <=> CoA + 3-Oxo-OPC6-CoA (R07895, EC 2.3.1.16). Catalysed by acetyl-CoA acyltransferase: SAI1T1_2001760.
  3-Oxo-OPC4-CoA <=> (+)-7-Isojasmonic acid CoA. (+)-7-Isojasmonic acid CoA + Acetyl-CoA <=> CoA + 3-Oxo-OPC4-CoA (R07899, EC 2.3.1.16). Catalysed by acetyl-CoA acyltransferase: SAI1T1_2001760.
  (S)-3-Hydroxy-3-methylglutaryl-CoA <=> (R)-Mevalonate. (R)-Mevalonate + CoA + 2 NAD+ <=> (S)-3-Hydroxy-3-methylglutaryl-CoA + 2 NADH + 2 H+ (R02081, EC 1.1.1.88). Catalysed by hydroxymethylglutaryl-CoA reductase: mvaA (SAI1T1_2018940).
  2-Phosphoglycolate <=> Glycolate. 2-Phosphoglycolate + H2O <=> Glycolate + Orthophosphate (R01334, EC 3.1.3.18). Catalysed by phosphoglycolate phosphatase: SAI1T1_2004260, SAI1T1_2004420.
  Hydrogen peroxide <=> Oxygen. 2 Hydrogen peroxide <=> Oxygen + 2 H2O (R00009, EC 1.11.1.6). Catalysed by catalase: katA (SAI1T1_2009590).
  Glycine <=> L-Serine. 5,10-Methylenetetrahydrofolate + Glycine + H2O <=> Tetrahydrofolate + L-Serine (R00945, EC 2.1.2.1). Catalysed by glycine hydroxymethyltransferase: glyA (SAI1T1_2015560).
  Hydroxypyruvate <=> D-Glycerate. D-Glycerate + NAD+ <=> Hydroxypyruvate + NADH + H+ (R01388, EC 1.1.1.26). Catalysed by glyoxylate reductase: SAI1T1_2006530.
  Glycine <=> Ammonia. Glycine + Tetrahydrofolate + NAD+ <=> 5,10-Methylenetetrahydrofolate + Ammonia + CO2 + NADH + H+ (R01221, EC 1.4.1.27). Catalysed by glycine cleavage system P protein (glycine dehydrogenase) subunit 1: gcvPA (SAI1T1_2011150); glycine cleavage system P protein (glycine dehydrogenase) subunit 2: gcvPB (SAI1T1_2011140); dihydrolipoyl dehydrogenase: pdhD (SAI1T1_2007790), SAI1T1_2011040; glycine cleavage system T protein (aminomethyltransferase): gcvT (SAI1T1_2011160).
  2-Methoxy-6-all-trans-polyprenyl-1,4-benzoquinol <=> 5-Methoxy-2-methyl-3-(all-trans-polyprenyl)benzene-1,4-diol. S-Adenosyl-L-methionine + 2-Methoxy-6-all-trans-polyprenyl-1,4-benzoquinol <=> S-Adenosyl-L-homocysteine + 5-Methoxy-2-methyl-3-(all-trans-polyprenyl)benzene-1,4-diol (R09737, EC 2.1.1.201). Catalysed by demethylmenaquinone methyltransferase / 2-methoxy-6-polyprenyl-1,4-benzoquinol methylase: ubiE.
  D-Fructose 6-phosphate <=> D-Mannose 6-phosphate. D-Mannose 6-phosphate <=> D-Fructose 6-phosphate (R00772, EC 5.3.1.8). Catalysed by mannose-6-phosphate isomerase: pmi2 (SAI1T1_2015790), pmi (SAI1T1_2019790).
  4-(Cytidine 5'-diphospho)-2-C-methyl-D-erythritol <=> 2-Phospho-4-(cytidine 5'-diphospho)-2-C-methyl-D-erythritol. 4-(Cytidine 5'-diphospho)-2-C-methyl-D-erythritol + ATP <=> 2-Phospho-4-(cytidine 5'-diphospho)-2-C-methyl-D-erythritol + ADP (R05634, EC 2.7.1.148). Catalysed by 4-diphosphocytidyl-2-C-methyl-D-erythritol kinase: ispE (SAI1T1_2003680).
  Indoleglycerol phosphate <=> Indole. Indoleglycerol phosphate <=> Indole + D-Glyceraldehyde 3-phosphate (R02340, EC 4.2.1.20). Catalysed by tryptophan synthase alpha chain: trpA; tryptophan synthase beta chain: trpB.
  L-Methionine <=> S-Adenosyl-L-methionine. Orthophosphate + Diphosphate + S-Adenosyl-L-methionine <=> ATP + L-Methionine + H2O (R00177, EC 2.5.1.6). Catalysed by S-adenosylmethionine synthetase: metK (SAI1T1_2013110).
  Acetyl-CoA + Oxaloacetate <=> Citrate. Citrate + CoA <=> Acetyl-CoA + H2O + Oxaloacetate (R00351, EC 2.3.3.1, 2.3.3.5). Catalysed by citrate synthase: citZ (SAI1T1_2012350).
  Citrate <=> cis-Aconitate. Citrate <=> cis-Aconitate + H2O (R01325, EC 4.2.1.3). Catalysed by aconitate hydratase: citB (SAI1T1_2009690).
  cis-Aconitate <=> Isocitrate. Isocitrate <=> cis-Aconitate + H2O (R01900, EC 4.2.1.3). Catalysed by aconitate hydratase: citB.
  Chorismate <=> Prephenate (R01715, EC 5.4.99.5). Catalysed by 3-deoxy-7-phosphoheptulonate synthase / chorismate mutase: SAI1T1_2012740.
  Prephenate <=> Phenylpyruvate. Prephenate <=> Phenylpyruvate + H2O + CO2 (R01373, EC 4.2.1.51). Catalysed by prephenate dehydratase: SAI1T1_2014530.
  Phenylpyruvate <=> L-Phenylalanine. L-Phenylalanine + 2-Oxoglutarate <=> Phenylpyruvate + L-Glutamate (R00694, EC 2.6.1.9). Catalysed by histidinol-phosphate aminotransferase: hisC2, SAI1T1_2020090.
  Fe-coproporphyrin III <=> Heme. Fe-coproporphyrin III + 2 Hydrogen peroxide <=> Heme + 2 CO2 + 4 H2O (R11522, EC 1.3.98.5). Catalysed by hydrogen peroxide-dependent heme synthase: SAI1T1_2004510.
  L-Arogenate <=> L-Phenylalanine. L-Arogenate <=> L-Phenylalanine + H2O + CO2 (R00691, EC 4.2.1.51). Catalysed by prephenate dehydratase: SAI1T1_2014530.
  trans,trans-Farnesyl diphosphate <=> di-trans,poly-cis-Undecaprenyl diphosphate. trans,trans-Farnesyl diphosphate + 8 Isopentenyl diphosphate <=> di-trans,poly-cis-Undecaprenyl diphosphate + 8 Diphosphate (R06447, EC 2.5.1.31). Catalysed by undecaprenyl diphosphate synthase: uppS (SAI1T1_2009030).
